One subsystem of SRR9221913.asm1 (Gibbons-Lab/2021_microbiome_course_data), a genome-scale metabolic model of an organism or community that the file does not name: 3 reactions and 4 genes.
The model file names no subsystems; reactions are grouped by the subsystem or pathway that their identifiers have in BiGG, VMH, KEGG or MetaCyc, so a group may be only a fragment of its pathway.

1. CO2FO
   Carbon monoxide + Oxidized ferredoxin + H2O → CO2 + Reduced ferredoxin + 2 H+  (cytosol)
   Genes: k141_19_9

2. FNRR3
   Oxidized ferredoxin + Hydrogen → Reduced ferredoxin + 2 H+  (cytosol)
   Genes: k141_15_115 or k141_27_70

3. NADH dehydrogenase (ubiquinone-8 & 3.5 protons), EC 1.6.5.3
   4.5 H+ [cytosol] + Nicotinamide adenine dinucleotide - reduced [cytosol] + Ubiquinone-8 [cytosol] → 3.5 H+ [extracellular space] + Nicotinamide adenine dinucleotide [cytosol] + Ubiquinol-8 [cytosol]
   Genes: k141_15_114 and k141_15_115

Genes: k141_19_9, k141_15_115, k141_27_70, k141_15_114

Subsystem: Oxidoreduction of electron transfer metabolites